phenylpropanoid biosynthesis in an organism or community that the file does not name
Subsystem of Mada106 (Talon-Jost/SynCom), a genome-scale metabolic model of an organism or community that the file does not name. It holds 7 reactions and 6 genes.

1. Ferulate:CoA ligase (AMP-forming), EC 6.2.1.34
   ATP + CoA + Ferulate -> PPi + H+ + AMP + Feruloyl-CoA  (cytosol)
   Genes: gnl_DSMZ_unitig_0_quiver_consensus_1283061_1281646 or gnl_DSMZ_unitig_0_quiver_consensus_1560203_1558659 or gnl_DSMZ_unitig_0_quiver_consensus_211652_213187 or gnl_DSMZ_unitig_0_quiver_consensus_502254_503696 or gnl_DSMZ_unitig_0_quiver_consensus_905766_904294

2. coniferyl alcohol:NADP+ oxidoreductase, EC 1.1.1.195, 1.1.1.194
   NADP + Coniferol <-> H+ + NADPH + Ferulaldehyde  (cytosol)
   Genes: gnl_DSMZ_unitig_0_quiver_consensus_3111295_3110267

3. cinnamyl-alcohol:NADP+ oxidoreductase, EC 1.1.1.195
   H+ + NADPH + Cinnamaldehyde <-> NADP + Styrylcarbinol  (cytosol)
   Genes: gnl_DSMZ_unitig_0_quiver_consensus_3111295_3110267

4. Sinapyl alcohol:NADP+ oxidoreductase, EC 1.1.1.195
   H+ + NADPH + Sinapaldehyde <-> NADP + Sinapyl alcohol  (cytosol)
   Genes: gnl_DSMZ_unitig_0_quiver_consensus_3111295_3110267

5. 4-Coumaryl alcohol:NADP+ oxidoreductase, EC 1.1.1.195
   H+ + NADPH + p-Coumaraldehyde <-> NADP + p-Coumaryl alcohol  (cytosol)
   Genes: gnl_DSMZ_unitig_0_quiver_consensus_3111295_3110267

6. cinnamyl-alcohol:NADP+ oxidoreductase, EC 1.1.1.195
   H+ + NADPH + 5-Hydroxyconiferaldehyde <-> NADP + 5-Hydroxyconiferyl alcohol  (cytosol)
   Genes: gnl_DSMZ_unitig_0_quiver_consensus_3111295_3110267

7. cinnamyl-alcohol:NADP+ oxidoreductase, EC 1.1.1.195
   H+ + NADPH + Caffeyl aldehyde <-> NADP + Caffeyl alcohol  (cytosol)
   Genes: gnl_DSMZ_unitig_0_quiver_consensus_3111295_3110267

Genes: gnl_DSMZ_unitig_0_quiver_consensus_1283061_1281646, gnl_DSMZ_unitig_0_quiver_consensus_1560203_1558659, gnl_DSMZ_unitig_0_quiver_consensus_211652_213187, gnl_DSMZ_unitig_0_quiver_consensus_502254_503696, gnl_DSMZ_unitig_0_quiver_consensus_905766_904294, gnl_DSMZ_unitig_0_quiver_consensus_3111295_3110267